A KEGG organism pathway
Organism: Selenomonas ruminantium subsp. lactilytica (Prokaryotes > Bacteria > other Bacillota > Selenomonas)
The steps and any description are KEGG's general ones. This genome's genes are matched to them by orthology.

[Reaction sequence 1]
1. D-Fructose 6-phosphate => D-Glucosamine 6-phosphate. L-Glutamine + D-Fructose 6-phosphate <=> L-Glutamate + D-Glucosamine 6-phosphate (R00768, EC 2.6.1.16). Catalysed by glutamine---fructose-6-phosphate transaminase (isomerizing): glmS (SELR_06800).
2. D-Glucosamine 6-phosphate => alpha-D-Glucosamine 1-phosphate. alpha-D-Glucosamine 1-phosphate <=> D-Glucosamine 6-phosphate (R02060, EC 5.4.2.10). Catalysed by phosphoglucosamine mutase: glmM (SELR_08940).
3. alpha-D-Glucosamine 1-phosphate => N-Acetyl-alpha-D-glucosamine 1-phosphate. Acetyl-CoA + alpha-D-Glucosamine 1-phosphate <=> CoA + N-Acetyl-alpha-D-glucosamine 1-phosphate (R05332, EC 2.3.1.157). Catalysed by bifunctional UDP-N-acetylglucosamine pyrophosphorylase / glucosamine-1-phosphate N-acetyltransferase: glmU (SELR_18930).
4. N-Acetyl-alpha-D-glucosamine 1-phosphate => UDP-N-acetyl-alpha-D-glucosamine. UTP + N-Acetyl-alpha-D-glucosamine 1-phosphate <=> Diphosphate + UDP-N-acetyl-alpha-D-glucosamine (R00416, EC 2.7.7.23). Catalysed by bifunctional UDP-N-acetylglucosamine pyrophosphorylase / glucosamine-1-phosphate N-acetyltransferase: glmU.
5. UDP-N-acetyl-alpha-D-glucosamine => UDP-N-acetyl-3-(1-carboxyvinyl)-D-glucosamine. Phosphoenolpyruvate + UDP-N-acetyl-alpha-D-glucosamine <=> UDP-N-acetyl-3-(1-carboxyvinyl)-D-glucosamine + Orthophosphate (R00660, EC 2.5.1.7). Catalysed by UDP-N-acetylglucosamine 1-carboxyvinyltransferase: murA (SELR_01630).
6. UDP-N-acetyl-3-(1-carboxyvinyl)-D-glucosamine => UDP-N-acetylmuramate. UDP-N-acetylmuramate + NAD+ <=> UDP-N-acetyl-3-(1-carboxyvinyl)-D-glucosamine + NADH + H+ (R03191, EC 1.3.1.98). Catalysed by UDP-N-acetylmuramate dehydrogenase: murB (SELR_11940). Alternatively: UDP-N-acetylmuramate + NADP+ <=> UDP-N-acetyl-3-(1-carboxyvinyl)-D-glucosamine + NADPH + H+ (R03192, EC 1.3.1.98). Catalysed by UDP-N-acetylmuramate dehydrogenase: murB.

[Reaction sequence 2]
1. Sedoheptulose 7-phosphate <=> D-glycero-beta-D-manno-Heptose 7-phosphate (R05645, EC 5.3.1.28). Catalysed by D-sedoheptulose 7-phosphate isomerase: gmhA (SELR_00600), gmhA (SELR_05820).
2. D-glycero-beta-D-manno-Heptose 7-phosphate => D-glycero-beta-D-manno-Heptose 1,7-bisphosphate. ATP + D-glycero-beta-D-manno-Heptose 7-phosphate <=> ADP + D-glycero-beta-D-manno-Heptose 1,7-bisphosphate (R05646, EC 2.7.1.167). Catalysed by D-glycero-beta-D-manno-heptose-7-phosphate kinase: SELR_15090, SELR_26560, SELR_26610.
3. D-glycero-beta-D-manno-Heptose 1,7-bisphosphate => D-glycero-beta-D-manno-Heptose 1-phosphate. D-glycero-beta-D-manno-Heptose 1,7-bisphosphate + H2O <=> D-glycero-beta-D-manno-Heptose 1-phosphate + Orthophosphate (R05647, EC 3.1.3.82). Catalysed by D-glycero-D-manno-heptose 1,7-bisphosphate phosphatase: gmhB (SELR_26540).
4. D-glycero-beta-D-manno-Heptose 1-phosphate => ADP-D-glycero-beta-D-manno-heptose. ATP + D-glycero-beta-D-manno-Heptose 1-phosphate <=> Diphosphate + ADP-D-glycero-beta-D-manno-heptose (R05644, EC 2.7.7.70). Catalysed by D-glycero-beta-D-manno-heptose 1-phosphate adenylyltransferase: SELR_26600.
5. ADP-D-glycero-beta-D-manno-heptose <=> ADP-L-glycero-beta-D-manno-heptose (R05176, EC 5.1.3.20). Catalysed by ADP-L-glycero-D-manno-heptose 6-epimerase: hldD (SELR_26550).

[Reaction sequence 3]
1. D-Ribulose 5-phosphate => D-Arabinose 5-phosphate. D-Arabinose 5-phosphate <=> D-Ribulose 5-phosphate (R01530, EC 5.3.1.13). Catalysed by arabinose-5-phosphate isomerase: SELR_25900.
2. D-Arabinose 5-phosphate => 3-Deoxy-D-manno-octulosonate 8-phosphate. 3-Deoxy-D-manno-octulosonate 8-phosphate + Orthophosphate <=> Phosphoenolpyruvate + D-Arabinose 5-phosphate + H2O (R03254, EC 2.5.1.55). Catalysed by 2-dehydro-3-deoxyphosphooctonate aldolase (KDO 8-P synthase): kdsA (SELR_25910).
3. 3-Deoxy-D-manno-octulosonate 8-phosphate => 3-Deoxy-D-manno-octulosonate. 3-Deoxy-D-manno-octulosonate 8-phosphate + H2O <=> 3-Deoxy-D-manno-octulosonate + Orthophosphate (R03350, EC 3.1.3.45). Catalysed by 3-deoxy-D-manno-octulosonate 8-phosphate phosphatase (KDO 8-P phosphatase): kdsC (SELR_25890).
4. 3-Deoxy-D-manno-octulosonate => CMP-3-deoxy-D-manno-octulosonate. CTP + 3-Deoxy-D-manno-octulosonate <=> Diphosphate + CMP-3-deoxy-D-manno-octulosonate (R03351, EC 2.7.7.38). Catalysed by 3-deoxy-manno-octulosonate cytidylyltransferase (CMP-KDO synthetase): kdsB (SELR_25920).

[Reaction sequence 4]
1. D-Glucose 1-phosphate => dTDP-glucose. dTTP + D-Glucose 1-phosphate <=> Diphosphate + dTDP-glucose (R02328, EC 2.7.7.24). Catalysed by glucose-1-phosphate thymidylyltransferase: SELR_14980, SELR_17200.
2. dTDP-glucose => dTDP-4-oxo-6-deoxy-D-glucose. dTDP-glucose <=> dTDP-4-oxo-6-deoxy-D-glucose + H2O (R06513, EC 4.2.1.46). Catalysed by dTDP-glucose 4,6-dehydratase: rfbB (SELR_15000), rfbB (SELR_17180).
3. dTDP-4-oxo-6-deoxy-D-glucose <=> dTDP-4-dehydro-beta-L-rhamnose (R06514, EC 5.1.3.13). Catalysed by dTDP-4-dehydrorhamnose 3,5-epimerase: rfbC (SELR_05900), SELR_14990, rfbC (SELR_17190).
4. dTDP-4-dehydro-beta-L-rhamnose => dTDP-L-rhamnose. dTDP-L-rhamnose + NADP+ <=> dTDP-4-dehydro-beta-L-rhamnose + NADPH + H+ (R02777, EC 1.1.1.133). Catalysed by dTDP-4-dehydrorhamnose reductase: rfbD (SELR_23890).

[Reaction sequence 5]
1. alpha-D-Glucose => alpha-D-Glucose 6-phosphate. ATP + alpha-D-Glucose <=> ADP + alpha-D-Glucose 6-phosphate (R01786, EC 2.7.1.1). Catalysed by hexokinase: SELR_15840.
2. alpha-D-Glucose 6-phosphate => D-Glucose 1-phosphate. D-Glucose 1-phosphate <=> alpha-D-Glucose 6-phosphate (R00959, EC 5.4.2.2). Catalysed by phosphoglucomutase: SELR_25710.
3. D-Glucose 1-phosphate => UDP-glucose. UTP + D-Glucose 1-phosphate <=> Diphosphate + UDP-glucose (R00289, EC 2.7.7.9). Catalysed by UTP--glucose-1-phosphate uridylyltransferase: gtaB (SELR_10300).

[Reaction sequence 6]
1. D-Mannose => D-Mannose 6-phosphate. ATP + D-Mannose <=> ADP + D-Mannose 6-phosphate (R01326, EC 2.7.1.1). Catalysed by hexokinase: SELR_15840.
2. D-Mannose 6-phosphate <=> D-Mannose 1-phosphate (R01818, EC 5.4.2.8). Catalysed by phosphomannomutase: SELR_17230.
3. D-Mannose 1-phosphate => GDP-mannose. GTP + D-Mannose 1-phosphate <=> Diphosphate + GDP-mannose (R00885, EC 2.7.7.13). Catalysed by mannose-1-phosphate guanylyltransferase: manC (SELR_17250).

[Reaction sequence 7]
1. alpha-D-Galactose => alpha-D-Galactose 1-phosphate. ATP + alpha-D-Galactose <=> ADP + alpha-D-Galactose 1-phosphate (R01092, EC 2.7.1.6). Catalysed by galactokinase: galK (SELR_22760).
2. alpha-D-Galactose 1-phosphate => UDP-alpha-D-galactose. UDP-glucose + alpha-D-Galactose 1-phosphate <=> D-Glucose 1-phosphate + UDP-alpha-D-galactose (R00955, EC 2.7.7.12). Catalysed by UDPglucose--hexose-1-phosphate uridylyltransferase: galT (SELR_22740).

[Reaction sequence 8]
1. GDP-mannose => GDP-4-dehydro-6-deoxy-D-mannose. GDP-mannose <=> GDP-4-dehydro-6-deoxy-D-mannose + H2O (R00888, EC 4.2.1.47). Catalysed by GDPmannose 4,6-dehydratase: gmd (SELR_17260).
2. GDP-4-dehydro-6-deoxy-D-mannose => GDP-L-fucose. GDP-L-fucose + NADP+ <=> GDP-4-dehydro-6-deoxy-D-mannose + NADPH + H+ (R05692, EC 1.1.1.271). Catalysed by GDP-L-fucose synthase: SELR_17240.

[Reaction sequence 9]
1. UDP-glucose => UDP-glucuronate. UDP-glucose + H2O + 2 NAD+ <=> UDP-glucuronate + 2 NADH + 2 H+ (R00286, EC 1.1.1.22). Catalysed by UDPglucose 6-dehydrogenase: ugd (SELR_05930), ugd (SELR_17170), SELR_23630, ugd (SELR_26500), ugd (SELR_26840).
2. UDP-glucuronate <=> UDP-D-galacturonate (R01385, EC 5.1.3.6). Catalysed by UDP-glucuronate 4-epimerase: SELR_17160, SELR_26490, SELR_26820.

[Reaction sequence 10]
1. UDP-glucose <=> UDP-alpha-D-galactose (R00291, EC 5.1.3.2). Catalysed by UDP-glucose 4-epimerase: galE (SELR_05960), galE (SELR_22750), galE (SELR_26770).
2. UDP-alpha-D-galactose <=> UDP-alpha-D-galactofuranose (R00505, EC 5.4.99.9). Catalysed by UDP-galactopyranose mutase: glf (SELR_18380), SELR_23340.

[Reaction sequence 11 (genes listed for only part of it)]
1. D-Glucose 1-phosphate => CDP-glucose. CTP + D-Glucose 1-phosphate <=> Diphosphate + CDP-glucose (R00956, EC 2.7.7.33). Catalysed by glucose-1-phosphate cytidylyltransferase: rfbF (SELR_05840).
2. CDP-glucose => CDP-4-dehydro-6-deoxy-D-glucose. CDP-glucose <=> CDP-4-dehydro-6-deoxy-D-glucose + H2O (R02426, EC 4.2.1.45). Catalysed by CDP-glucose 4,6-dehydratase: rfbG (SELR_05850).
3. CDP-4-dehydro-6-deoxy-D-glucose => CDP-4-dehydro-3,6-dideoxy-D-glucose. CDP-4-dehydro-3,6-dideoxy-D-glucose + NAD+ + H2O <=> CDP-4-dehydro-6-deoxy-D-glucose + NADH + H+ (R03391, EC 1.17.1.1). Catalysed by CDP-4-dehydro-6-deoxyglucose reductase, E1: rfbH (SELR_05880). Alternatively: CDP-4-dehydro-3,6-dideoxy-D-glucose + NADP+ + H2O <=> CDP-4-dehydro-6-deoxy-D-glucose + NADPH + H+ (R03392, EC 1.17.1.1). Catalysed by CDP-4-dehydro-6-deoxyglucose reductase, E1: rfbH.
4. CDP-4-dehydro-3,6-dideoxy-D-glucose => CDP-abequose. Reaction R08711. No gene is listed for this step.

[Reaction sequence 12 (genes listed for only part of it)]
1. Sedoheptulose 7-phosphate <=> D-glycero-alpha-D-manno-Heptose 7-phosphate (R09769, EC 5.3.1.28). Catalysed by D-sedoheptulose 7-phosphate isomerase: gmhA.
2. D-glycero-alpha-D-manno-Heptose 7-phosphate => D-glycero-alpha-D-manno-Heptose 1,7-bisphosphate. D-glycero-alpha-D-manno-Heptose 7-phosphate + ATP <=> D-glycero-alpha-D-manno-Heptose 1,7-bisphosphate + ADP (R09770, EC 2.7.1.168). Catalysed by D-glycero-alpha-D-manno-heptose-7-phosphate kinase: SELR_05810.
3. D-glycero-alpha-D-manno-Heptose 1,7-bisphosphate => D-glycero-alpha-D-manno-Heptose 1-phosphate. D-glycero-alpha-D-manno-Heptose 1,7-bisphosphate + H2O <=> D-glycero-alpha-D-manno-Heptose 1-phosphate + Orthophosphate (R09771, EC 3.1.3.83). Catalysed by D-glycero-D-manno-heptose 1,7-bisphosphate phosphatase: gmhB.
4. D-glycero-alpha-D-manno-Heptose 1-phosphate => GDP-D-glycero-alpha-D-manno-heptose. Reaction R09772. No gene is listed for this step.

[Reaction sequence 13 (genes listed for only part of it)]
1. UDP-N-acetyl-alpha-D-glucosamine => UDP-2-acetamido-2,6-dideoxy-beta-L-arabino-hexos-4-ulose. UDP-N-acetyl-alpha-D-glucosamine <=> UDP-2-acetamido-2,6-dideoxy-beta-L-arabino-hexos-4-ulose + H2O (R09697, EC 4.2.1.115). Catalysed by UDP-N-acetylglucosamine 4,6-dehydratase: SELR_23760.
2. UDP-2-acetamido-2,6-dideoxy-beta-L-arabino-hexos-4-ulose => UDP-4-amino-4,6-dideoxy-N-acetyl-beta-L-altrosamine. Reaction R09825. No gene is listed for this step.
3. UDP-4-amino-4,6-dideoxy-N-acetyl-beta-L-altrosamine => UDP-2,4-bis(acetamido)-2,4,6-trideoxy-beta-L-altropyranose. Reaction R09842. No gene is listed for this step.
4. UDP-2,4-bis(acetamido)-2,4,6-trideoxy-beta-L-altropyranose => 2,4-Bis(acetamido)-2,4,6-trideoxy-beta-L-altropyranose. Reaction R09834. No gene is listed for this step.
5. 2,4-Bis(acetamido)-2,4,6-trideoxy-beta-L-altropyranose => Pseudaminic acid. 2,4-Bis(acetamido)-2,4,6-trideoxy-beta-L-altropyranose + Phosphoenolpyruvate + H2O <=> Pseudaminic acid + Orthophosphate (R09841, EC 2.5.1.97). Catalysed by pseudaminic acid synthase: SELR_23720.
6. Pseudaminic acid => CMP-pseudaminic acid. Pseudaminic acid + CTP <=> CMP-pseudaminic acid + Diphosphate (R09843, EC 2.7.7.81). Catalysed by pseudaminic acid cytidylyltransferase: SELR_23730.

[Reaction sequence 14 (genes listed for only part of it)]
1. UDP-N-acetyl-alpha-D-glucosamine => UDP-N-acetyl-2-amino-2-deoxy-D-glucuronate. UDP-N-acetyl-alpha-D-glucosamine + 2 NAD+ + H2O <=> UDP-N-acetyl-2-amino-2-deoxy-D-glucuronate + 2 NADH + 2 H+ (R00421, EC 1.1.1.136). Catalysed by UDP-N-acetyl-D-glucosamine/UDP-N-acetyl-D-galactosamine dehydrogenase: SELR_02020.
2. UDP-N-acetyl-2-amino-2-deoxy-D-glucuronate <=> UDP-N-acetyl-D-galactosaminuronic acid. Reaction R08706. No gene is listed for this step.
3. From the substrate of step 1: UDP-N-acetyl-alpha-D-glucosamine <=> UDP-N-acetyl-D-galactosamine. Reaction R00418. No gene is listed for this step.
4. UDP-N-acetyl-D-galactosamine => UDP-N-acetyl-D-galactosaminuronic acid. UDP-N-acetyl-D-galactosamine + 2 NAD+ + H2O <=> UDP-N-acetyl-D-galactosaminuronic acid + 2 NADH + 2 H+ (R06894, EC 1.1.1.-). Catalysed by UDP-N-acetyl-D-glucosamine/UDP-N-acetyl-D-galactosamine dehydrogenase: SELR_02020.

[Further reactions]
- D-Fructose 6-phosphate <=> D-Mannose 6-phosphate. D-Mannose 6-phosphate <=> D-Fructose 6-phosphate (R00772, EC 5.3.1.8). Catalysed by mannose-6-phosphate isomerase: SELR_19170, pmi (SELR_23440), SELR_25690.
- UDP-glucuronate => UDP-D-xylose. UDP-glucuronate <=> UDP-D-xylose + CO2 (R01384, EC 4.1.1.35). Catalysed by UDP-glucuronate decarboxylase: SELR_23510, SELR_23620.
- UDP-N-acetyl-alpha-D-glucosamine <=> UDP-N-acetyl-D-mannosamine (R00420, EC 5.1.3.14). Catalysed by UDP-N-acetylglucosamine 2-epimerase (non-hydrolysing): SELR_25790.
- D-Glucose 1-phosphate => ADP-glucose. ATP + D-Glucose 1-phosphate <=> Diphosphate + ADP-glucose (R00948, EC 2.7.7.27). Catalysed by glucose-1-phosphate adenylyltransferase: glgC (SELR_04370), glgD (SELR_04380).
- alpha-D-Glucose 6-phosphate <=> D-Fructose 6-phosphate (R13199, EC 5.3.1.9). Catalysed by glucose-6-phosphate isomerase: pgi (SELR_02590).
- UDP-L-arabinose <=> UDP-L-arabinofuranose (R09009, EC 5.4.99.9). Catalysed by UDP-galactopyranose mutase: glf, SELR_23340.
- D-Fructose => D-Fructose 6-phosphate. ATP + D-Fructose <=> ADP + D-Fructose 6-phosphate (R00760, EC 2.7.1.1). Catalysed by hexokinase: SELR_15840.
- D-Glucosamine => D-Glucosamine 6-phosphate. ATP + D-Glucosamine <=> ADP + D-Glucosamine 6-phosphate (R01961, EC 2.7.1.1). Catalysed by hexokinase: SELR_15840.

The pathway described above: Biosynthesis of nucleotide sugars - Selenomonas ruminantium subsp. lactilytica
KEGG pathway sri01250
Class: Pathway map

[Modules complete in this genome]
- CMP-KDO biosynthesis, ribulose-5P => CMP-KDO (M00063)
- ADP-LDmanHep biosynthesis, sedoheptulose-7P => ADP-LDmanHep (M00064)
- UDP-Glc biosynthesis, Glc => UDP-Glc (M00549)
- UDP-Gal biosynthesis, Gal => UDP-Gal (M00554)
- dTDP-L-Rha biosynthesis, Glc-1P => dTDP-L-Rha (M00793)
- UDP-GlcNAc biosynthesis, prokaryotes, Fru-6P => UDP-GlcNAc (M00909)
- UDP-MurNAc biosynthesis, Fru-6P => UDP-MurNAc (M00995)
- GDP-L-Fuc biosynthesis, GDP-Man => GDP-L-Fuc (M01016)
- UDP-GlcA/GalA biosynthesis, UDP-Glc => UDP-GlcA => UDP-GalA (M00999)
- UDP-Galf biosynthesis, UDP-Glc => UDP-Galf (M01004)
- GDP-Man biosynthesis, Man => GDP-Man (M01015)
- GDP-Man biosynthesis, Fru-6P => GDP-Man (M01000)
